One subsystem of LPL_RA3 (Devlin-Moyer/macaw), a genome-scale metabolic model of Lactiplantibacillus plantarum WCFS1: 6 reactions and 12 genes.

reaction | equation | compartment | EC | gene rule | PMID
acetaldehyde:NAD+ oxidoreductase (CoA-acetylating) | NAD+ + CoA + Acetaldehyde <=> NADH + Acetyl-CoA + H+ | system | 1.2.1.10 | lp_3662 or lp_0329 | -
L-Phenylalanine:2-oxoglutarate aminotransferase | 2-Oxoglutarate + L-Phenylalanine <=> L-Glutamate + Phenylpyruvate | system | 2.6.1.1, 2.6.1.5, 2.6.1.9, 2.6.1.57 | lp_1739 or lp_1410 or lp_2551 | -
N-Benzoylglycine amidohydrolase | H2O + Hippurate => Glycine + Benzoate | system | 3.5.1.32 | lp_1664 or lp_3044 | -
Phenylethylalcohol:NAD+ oxidoreductase | NAD+ + Phenylethyl alcohol <=> NADH + H+ + Phenylacetaldehyde | system | 1.1.1.90 | lp_3054 | -
3-phenylpropanoate,NADH:oxygen oxidoreductase (2,3-hydroxylating) | NADH + Oxygen + H+ + Phenylpropanoate <=> NAD+ + cis-3-(Carboxy-ethyl)-3,5-cyclo-hexadiene-1,2-diol | system | 1.14.12.19 | lp_1925 or lp_3572 or lp_0760 or lp_1941 | -
trans-cinnamate,NADH:oxygen oxidoreductase (2,3-hydroxylating) | NADH + Oxygen + H+ + trans-Cinnamate <=> NAD+ + cis-3-(3-Carboxyethenyl)-3,5-cyclohexadiene-1,2-diol | system | 1.14.12.19 | lp_1925 or lp_3572 or lp_0760 or lp_1941 | -

Subsystem: Phenylalanine metabolism